filtered-Reactions.tbl (DriesClose/Validation-PaRMMoSaHN): acrylonitrile degradation I
Organism: an organism or community that the file does not name
7 reactions and 1 gene.

reaction | equation | compartment | EC | gene rule | PMID
rxn00231_c0: Acetamide amidohydrolase | H2O + Acetamide => NH3 + Acetate | cytosol | 3.5.1.4 | MAHDIM_01415 | -
rxn01843_c0: 2-phenylacetamide amidohydrolase | H2O + H+ + 2-Phenylacetamide => NH3 + PACT | cytosol | 3.5.1.4 | MAHDIM_01415 | -
rxn02222_c0: Indole-3-acetamide amidohydrolase | H2O + Indole-3-acetamide => NH3 + Indoleacetate | cytosol | 3.5.1.4 | MAHDIM_01415 | -
rxn02275_c0: 4-Guanidinobutanamide amidohydrolase | H2O + 4-Guanidinobutanamide => NH3 + 4-Guanidinobutanoate | cytosol | 3.5.1.4 | MAHDIM_01415 | -
rxn03839_c0: AMID5 | H2O + Acrylamide => NH3 + Acrylate | cytosol | 3.5.1.4 | MAHDIM_01415 | -
rxn03869_c0: Acylamide aminohydrolase | H2O + Benzamide => NH3 + Benzoate | cytosol | 3.5.1.4 | MAHDIM_01415 | -
rxn06522_c0: Monocarboxylic acid amide amidohydrolase | H2O + Monocarboxylic acid amide => NH3 + Carboxylic acid | cytosol | 3.5.1.4 | MAHDIM_01415 | -